2702.100 (emmamglass/Gardnerella_Pangenome): Limonene and pinene degradation
Organism: Gardnerella vaginalis
4 reactions and 1 gene.
The model file names no subsystems; reactions are grouped by the subsystem or pathway that their identifiers have in BiGG, VMH, KEGG or MetaCyc, so a group may be only a fragment of its pathway.
Identifiers like lmoi:VV02_08280 are KEGG genes, often of other species, which seem to stand in for this genome's matching genes.

1. 4-isopropenyl-7-methyloxepan-2-one lactonohydrolase (rxn14136_c), EC 3.1.1.83
   (4S,7R)-4-Isopropenyl-7-methyl-2-oxo-oxepanone + H2O → (3S)-6-Hydroxy-3-isopropenyl-heptanoate + H+  (cytosol)
   Genes: lmoi:VV02_08280

2. Monoterpene Epsilon-Lactone Hydrolase (rxn04259_c), EC 3.1.1.83
   (3S,6S)-6-Isopropenyl-3-methyl-2-oxo-oxepanone → (5S)-6-Hydroxy-5-isopropenyl-2-methylhexanoate  (cytosol)
   Genes: lmoi:VV02_08280

3. Monoterpene Epsilon-Lactone Hydrolase (rxn04256_c), EC 3.1.1.83
   (4R,7R)-4-Isopropenyl-7-methyl-2-oxo-oxepanone → (3R)-6-Hydroxy-3-isopropenyl-heptanoate  (cytosol)
   Genes: lmoi:VV02_08280

4. Isopropenylmethyloxepan-2-One Lactonohydrolase (rxn04257_c), EC 3.1.1.83
   (3S,6R)-6-Isopropenyl-3-methyl-2-oxo-oxepanone → (5R)-6-Hydroxy-5-isopropenyl-2-methylhexanoate  (cytosol)
   Genes: lmoi:VV02_08280